AGORA 1.03 Bacillus firmus DS1, a genome-scale metabolic model of Bacillus firmus DS1: subsystems with one or two reactions

Methane metabolism
1. D-arabino-3-Hexulose 6-phosphate formaldehyde-lyase
   formaldehyde + D-ribulose 5-phosphate(2-) <=> D-arabino-6-Phospho-hex-3-ulose  (cytosol)
   Genes: g.209412.CDS.4691
2. 6-phospho-3-hexuloisomerase
   D-arabino-6-Phospho-hex-3-ulose <=> D-Fructose 6-phosphate  (cytosol)
   Genes: g.209412.CDS.4503

Others
1. NG,NG-Dimethyl-L-arginine dimethylamidohydrolase
   NG,NG-Dimethyl-L-arginine + Water <=> L-citrulline + Dimethylamine  (cytosol)
   Genes: g.209412.CDS.3303
2. Peptide-methionine thioredoxin-disulfide S-oxidoreductase
   Water + Peptide-L-methionine + Oxidized thioredoxin <=> Peptide-L-methionine (R)-S-oxide + Reduced thioredoxin  (cytosol)
   Genes: g.209412.CDS.3754

tRNA Charging
1. glutamyl-tRNA reductase, EC 1.2.1.70
   L-Glutamyl-tRNA(Glu) + proton + Nicotinamide adenine dinucleotide phosphate - reduced => L-Glutamate 1-semialdehyde + Nicotinamide adenine dinucleotide phosphate + tRNA (Glu)  (cytosol)
   Genes: g.209412.CDS.4432
2. Glutamyl-tRNA synthetase, EC 6.1.1, 6.1.1.17, 6.1.1.24
   ATP + L-glutamate(1-) + tRNA (Glu) => AMP + L-Glutamyl-tRNA(Glu) + Diphosphate  (cytosol)
   Genes: g.209412.CDS.4549

Lipopolysaccharide biosynthesis
1. D-glycero-D-manno-heptose 1,7-bisphosphate phosphatase
   D-Glycero-D-manno-heptose 1,7-bisphosphate + Water => D-Glycero-D-manno-heptose 1-phosphate + hydrogenphosphate  (cytosol)
   Genes: g.209412.CDS.622
2. 3-deoxy-manno-octulosonate cytidylyltransferase, EC 2.7.7.38
   CTP + 3-Deoxy-D-manno-2-octulosonate => CMP-3-deoxy-D-manno-octulosonate + Diphosphate  (cytosol)
   Genes: g.209412.CDS.932

Squalene and cholesterol synthesis
1. Isopentenyl-Diphosphate D-Isomerase, EC 5.3.3.2
   Isopentenyl diphosphate <=> Dimethylallyl diphosphate  (cytosol)
   Genes: g.209412.CDS.2722
2. Mevalonate Kinase (ATP) Cytosol
   ATP + (R)-mevalonate => (R)-5-phosphonatomevalonate(3-) + ADP + proton  (cytosol)
   Genes: g.209412.CDS.2714

Taurine and hypotaurine metabolism
1. 3-Sulfoalanine Carboxy-Lyase, EC 4.1.1.15, 4.1.1.29
   L-cysteate(1-) + proton => carbon dioxide + Taurine  (cytosol)
   Genes: g.209412.CDS.4845 or g.209412.CDS.1467

Naphthalene degradation
1. Spore photoproduct lyase (EC 4.1.99.-)
   2-Methylnaphthalene + Fumarate => Naphthyl-2-methyl-succinic acid  (cytosol)
   Genes: g.209412.CDS.2373
2. Acetyl-CoA:acetoacetyl-CoA transferase, alpha subunit (EC 2.8.3.8)
   Naphthyl-2-methyl-succinic acid + Succinyl-CoA <=> Naphthyl-2-methyl-succinyl-CoA + Succinate  (cytosol)
   Genes: g.209412.CDS.3395 and g.209412.CDS.3773

Vitamin A metabolism
1. Retinol Dehydrogenase (All-Trans), EC 1.1.1.1, 1.1.1.105
   Nicotinamide adenine dinucleotide + All-trans-Retinol <=> proton + Nicotinamide adenine dinucleotide - reduced + All-trans-Retinal  (cytosol)
   Genes: g.209412.CDS.1384 or g.209412.CDS.853 or g.209412.CDS.2827 or g.209412.CDS.2386

Lipoate metabolism
1. RE1944, EC 2.7.7.63, 6.3.1.20
   ATP + Lipoate <=> lipoyl-AMP(1-) + Diphosphate  (cytosol)
   Genes: g.209412.CDS.110 or g.209412.CDS.1483 or g.209412.CDS.2024

Carbon fixation in photosynthetic organisms
1. Sedoheptulose 1,7-bisphosphate 1-phosphohydrolase
   Water + Sedoheptulose 1,7-bisphosphate => hydrogenphosphate + Sedoheptulose 7-phosphate  (cytosol)
   Genes: g.209412.CDS.2174 or g.209412.CDS.2080

Biosynthesis of siderophore group nonribosomal peptides
1. Isochorismate pyruvate-lyase (salicylate-forming)
   Isochorismate => pyruvate + Salicylic acid, o-Hydroxybenzoic acid  (cytosol)
   Genes: g.209412.CDS.2373

Selenoamino acid metabolism
1. Selenophosphate Synthase, EC 2.7.9.3
   ATP + Water + Selenide => AMP + hydrogenphosphate + Selenophosphate  (cytosol)
   Genes: g.209412.CDS.3436 or g.209412.CDS.3409

Plant polysaccharide degradation
1. sucrose hydrolyzing enzyme, EC 2.4.1.10, 2.4.1.4, 2.4.1.9
   Water + Sucrose => D-Fructose + D-glucose  (cytosol)
   Genes: g.209412.CDS.3804 or g.209412.CDS.755 or g.209412.CDS.3321 or g.209412.CDS.3657

Bile acid synthesis
1. Alcohol Dehydrogenase Bile Acid Biosynthesis
   Nicotinamide adenine dinucleotide + 5beta-cholestane-3alpha,7alpha,26-triol <=> proton + Nicotinamide adenine dinucleotide - reduced + 3alpha,7alpha-dihydroxy-5beta-cholestan-26-al  (cytosol)
   Genes: g.209412.CDS.2386 or g.209412.CDS.2827 or g.209412.CDS.853 or g.209412.CDS.1384